Vitamin B12 metabolism in Limosilactobacillus reuteri MM4-1A
Subsystem of Lactobacillus_reuteri_MM4_1A_ (opencobra/cobratoolbox), a genome-scale metabolic model of Limosilactobacillus reuteri MM4-1A. It holds 31 reactions and 22 genes.

- proton + ATP + Cobinamide <-> Adenosyl cobinamide + triphosphate(5-) in the cytosol. Cobinamide adenyltransferase (EC 2.5.1.17), encoded by (548485.3.peg.103 and 548485.3.peg.104) or 548485.3.peg.115.
- ATP + Adenosyl cobinamide -> proton + Adenosyl cobinamide phosphate + ADP in the cytosol. Adenosyl cobinamide kinase (EC 2.7.1.156), encoded by 548485.3.peg.140.
- proton + Adenosyl cobinamide phosphate + GTP -> Diphosphate + Adenosine-GDP-cobinamide in the cytosol. Adenosyl cobinamide phosphate guanyltransferase (EC 2.7.7.62), encoded by 548485.3.peg.140.
- Adenosine-GDP-cobinamide + N1-(alpha-D-ribosyl)-5,6-dimethylbenzimidazole -> proton + Adenosylcobalamin + GMP in the cytosol. Adenosylcobalamin 5-phosphate synthase (EC 2.7.8.26), encoded by 548485.3.peg.141.
- proton + ATP + Cob(I)alamin <-> triphosphate(5-) + Adenosylcobalamin in the cytosol. cob(I)alamin adenosyltransferase (EC 2.5.1.17), encoded by (548485.3.peg.103 and 548485.3.peg.104) or 548485.3.peg.115.
- GTP + Adenosyl cobinamide -> proton + Adenosyl cobinamide phosphate + GDP in the cytosol. Adenosyl cobinamide kinase (GTP), encoded by 548485.3.peg.140.
- S-Adenosyl-L-methionine + Precorrin 3B -> 3 proton + S-Adenosyl-L-homocysteine + Precorrin 4 in the cytosol. precorrin-3B C17-methyltransferase (EC 2.1.1.131), encoded by 548485.3.peg.125.
- S-Adenosyl-L-methionine + Precorrin 4 -> proton + S-Adenosyl-L-homocysteine + Precorrin 5 in the cytosol. precorrin-4 C11-methyltransferase (EC 2.1.1.133), encoded by 548485.3.peg.123.
- proton + Nicotinamide adenine dinucleotide phosphate - reduced + Precorrin 6A -> Nicotinamide adenine dinucleotide phosphate + Precorrin 6B in the cytosol. precorrin-6A reductase (EC 1.3.1.54), encoded by 548485.3.peg.126.
- 2 S-Adenosyl-L-methionine + Precorrin 6B -> 2 proton + carbon dioxide + 2 S-Adenosyl-L-homocysteine + Precorrin 8 in the cytosol. precorrin-6Y C5,15-methyltransferase (decarboxylating) (EC 2.1.1.132), encoded by 548485.3.peg.121 and 548485.3.peg.122.
- proton + Precorrin 8 -> Hydrogenobyrinate in the cytosol. precorrin-8X methylmutase (EC 5.4.99.61), encoded by 548485.3.peg.119.
- Water + 2 ATP + 2 L-glutamine + Hydrogenobyrinate -> proton + 2 L-glutamate(1-) + Diphosphate + 2 ADP + Hydrogenobyrinate a,c diamide in the cytosol. Hydrogenobyrinate  <=> Hydrogenobyrinate a,c diamide, encoded by 548485.3.peg.117.
- Water + N1-(5-Phospho-alpha-D-ribosyl)-5,6-dimethylbenzimidazole -> hydrogenphosphate + N1-(alpha-D-ribosyl)-5,6-dimethylbenzimidazole in the cytosol. alpha-ribazole 5-phosphate phosphatase (EC 3.1.3.73), encoded by 548485.3.peg.110 or 548485.3.peg.142.
- proton + L-Threonine O-3-phosphate -> carbon dioxide + D-1-Aminopropan-2-ol O-phosphate in the cytosol. threonine-phosphate decarboxylase, encoded by 548485.3.peg.116.
- ATP + adenosyl-cobyric acid + D-1-Aminopropan-2-ol O-phosphate -> proton + hydrogenphosphate + Adenosyl cobinamide phosphate + ADP in the cytosol. adenosylcobinamide-phosphate synthase (EC 6.3.1.10), encoded by 548485.3.peg.118.
- 2 S-Adenosyl-L-methionine + Uroporphyrinogen III -> proton + 2 S-Adenosyl-L-homocysteine + dihydrosirohydrochlorin in the cytosol. uroporphyrinogen methyltransferase (EC 2.1.1.107), encoded by 548485.3.peg.127.
- S-Adenosyl-L-methionine + dihydrosirohydrochlorin -> proton + S-Adenosyl-L-homocysteine + Precorrin 3 A in the cytosol. precorrin-2 C20-methyltransferase (EC 2.1.1.130), encoded by 548485.3.peg.129.
- Nicotinamide adenine dinucleotide + dihydrosirohydrochlorin -> proton + Nicotinamide adenine dinucleotide - reduced + sirohydrochlorin in the cytosol. sirohydrochlorin dehydrogenase (NAD) (EC 1.3.1.76), encoded by 548485.3.peg.127 or 548485.3.peg.135.
- Co2+ + sirohydrochlorin -> proton + cobalt-precorrin 2 in the cytosol. sirohydrochlorin cobaltochelatase, irreversible, encoded by 548485.3.peg.128.
- S-Adenosyl-L-methionine + cobalt-precorrin 2 -> proton + S-Adenosyl-L-homocysteine + cobalt-precorrin 3 in the cytosol. precorrin-2 C20-methyltransferase (EC 2.1.1.151), encoded by 548485.3.peg.129.
- S-Adenosyl-L-methionine + cobalt-precorrin 3 -> S-Adenosyl-L-homocysteine + cobalt-precorrin 4 in the cytosol. precorrin-3B C17-methyltransferase (EC 2.1.1.131), encoded by 548485.3.peg.125.
- S-Adenosyl-L-methionine + cobalt-precorrin 4 -> proton + S-Adenosyl-L-homocysteine + cobalt-precorrin 5 in the cytosol. precorrin-4 C11-methyltransferase (EC 2.1.1.133), encoded by 548485.3.peg.123.
- Water + S-Adenosyl-L-methionine + cobalt-precorrin 5 -> proton + acetaldehyde + S-Adenosyl-L-homocysteine + cobalt-precorrin 6 in the cytosol. precorrin-5 C1-methyltransferase (EC 2.1.1.-), encoded by 548485.3.peg.124.
- proton + Nicotinamide adenine dinucleotide phosphate - reduced + cobalt-precorrin 6 -> Nicotinamide adenine dinucleotide phosphate + cobalt-dihydro-precorrin 6 in the cytosol. precorrin-6A reductase (EC 1.3.1.54), encoded by 548485.3.peg.126.
- 2 S-Adenosyl-L-methionine + cobalt-dihydro-precorrin 6 -> proton + carbon dioxide + 2 S-Adenosyl-L-homocysteine + cobalt-precorrin 8 in the cytosol. precorrin-6Y C5,15-methyltransferase (decarboxylating) (EC 2.1.1.132), encoded by 548485.3.peg.122.
- cobalt-precorrin 8 <-> Cobyrinate in the cytosol. precorrin-8X methylmutase (EC 5.4.99.60), encoded by 548485.3.peg.119.
- Water + 2 ATP + 2 L-glutamine + Cobyrinate -> proton + 2 L-glutamate(1-) + Diphosphate + 2 ADP + Cob(II)yrinate a,c diamide in the cytosol. Cob(II)yrinate a,c-diamide synthase (glutamine-hydrolysing), encoded by 548485.3.peg.117.
- Nicotinamide adenine dinucleotide - reduced + 2 Cob(II)yrinate a,c diamide -> proton + Nicotinamide adenine dinucleotide + 2 Cob(I)yrinate a,c diamide in the cytosol. cob(II)yrinic acid a,c-diamide reductase, encoded by 548485.3.peg.117.
- proton + ATP + Cob(I)yrinate a,c diamide -> Adenosyl cobyrinate diamide + triphosphate(5-) in the cytosol. cob(I)yrinic acid a,c-diamide adenosyltransferase (EC 2.5.1.17), encoded by (548485.3.peg.103 and 548485.3.peg.104) or 548485.3.peg.115.
- 4 Water + 4 ATP + Adenosyl cobyrinate diamide + 4 L-glutamine -> 4 proton + 4 L-glutamate(1-) + 4 hydrogenphosphate + 4 ADP + adenosyl-cobyric acid in the cytosol. adenosylcobyric acid synthase (glutamine-hydrolysing) (EC 6.3.5.10), encoded by 548485.3.peg.134.
- ATP + adenosyl-cobyric acid + 1-Aminopropan-2-ol -> proton + hydrogenphosphate + ADP + Adenosyl cobinamide in the cytosol. adenosylcobinamide-phosphate synthase (EC 6.3.1.10), encoded by 548485.3.peg.118.

Genes: 548485.3.peg.140, 548485.3.peg.118, 548485.3.peg.134, 548485.3.peg.141, 548485.3.peg.103, 548485.3.peg.104, 548485.3.peg.115, 548485.3.peg.129, 548485.3.peg.125, 548485.3.peg.123, 548485.3.peg.124, 548485.3.peg.122, 548485.3.peg.126, 548485.3.peg.119, 548485.3.peg.117, 548485.3.peg.121, 548485.3.peg.110, 548485.3.peg.142, 548485.3.peg.128, 548485.3.peg.127, 548485.3.peg.135, 548485.3.peg.116